One subsystem of Bifidobacterium longum NCC2705 (yash-yadav-official/Community_FastSL), a genome-scale metabolic model of Bifidobacterium longum NCC2705: 8 reactions and 12 genes.

reaction | equation | compartment | EC | gene rule | PMID
Alanine Racemase | L-alanine <-> D-alanine | cytoplasm | 5.1.1.1 | 206672.9.peg.859 | -
D-alanine--D-alanine ligase (EC 6.3.2.4) | 2 D-alanine + ATP -> ADP + D-Alanyl-D-alanine + proton + hydrogenphosphate | cytoplasm | 6.3.2.4 | 206672.9.peg.1082 | -
argininosuccinate synthase, reversible | L-aspartate(1-) + ATP + L-citrulline <-> AMP + N(omega)-(L-Arginino)succinate + proton + Diphosphate | cytoplasm | 6.3.4.5 | 206672.9.peg.765 | -
Argininosuccinate Lyase | N(omega)-(L-Arginino)succinate <-> L-argininium(1+) + Fumarate | cytoplasm | 4.3.2.1 | 206672.9.peg.1854 or 206672.9.peg.763 | -
Asparagine Synthase (Glutamine-Hydrolysing) | L-aspartate(1-) + ATP + L-glutamine + Water -> AMP + L-asparagine + L-glutamate(1-) + proton + Diphosphate | cytoplasm | 6.3.5.4 | - | -
Aspartate Transaminase | 2-Oxoglutarate + L-aspartate(1-) <-> L-glutamate(1-) + Oxaloacetate | cytoplasm | 2.6.1.1 | 206672.9.peg.1361 or 206672.9.peg.1573 or 206672.9.peg.1797 or 206672.9.peg.484 | -
asparagine synthetase | L-aspartate(1-) + ATP + Ammonium -> AMP + L-asparagine + proton + Diphosphate | cytoplasm | 6.3.1.1 | - | -
L-aspartase | L-aspartate(1-) -> Fumarate + Ammonium | cytoplasm | 4.3.1.1 | 206672.9.peg.1075 or (206672.9.peg.1236 and 206672.9.peg.1237) | -

Subsystem: Alanine and aspartate metabolism